A KEGG organism pathway
Organism: Sinorhizobium meliloti BL225C (Prokaryotes > Bacteria > Alphaproteobacteria > Sinorhizobium)
Projected from a reference pathway through KEGG orthologs, so not all of it need apply to this organism.
Only part of this genome's gene assignments is listed here.

Reaction sequence 1 (genes listed for only part of it)
1. L-Tyrosine <=> 3-(4-Hydroxyphenyl)pyruvate. L-Tyrosine + 2-Oxoglutarate <=> 3-(4-Hydroxyphenyl)pyruvate + L-Glutamate (R00734, EC 2.6.1.1, 2.6.1.57). Catalysed by aspartate aminotransferase: SinmeB_3058; aromatic-amino-acid transaminase: SinmeB_3413.
2. 3-(4-Hydroxyphenyl)pyruvate => Homogentisate. Reaction R02521.
3. Homogentisate => 4-Maleylacetoacetate. Homogentisate + Oxygen <=> 4-Maleylacetoacetate (R02519, EC 1.13.11.5). Catalysed by homogentisate 1,2-dioxygenase: SinmeB_2769.
4. 4-Maleylacetoacetate => 4-Fumarylacetoacetate. Reaction R03181.
5. 4-Fumarylacetoacetate => Acetoacetate + Fumarate. Acetoacetate + Fumarate <=> 4-Fumarylacetoacetate + H2O (R01364, EC 3.7.1.2). Catalysed by fumarylacetoacetate (FAA) hydrolase: SinmeB_2768.

Further reactions
* Succinate semialdehyde => Succinate. Succinate semialdehyde + NAD+ + H2O <=> Succinate + NADH + H+ (R00713, EC 1.2.1.16). Catalysed by succinate-semialdehyde dehydrogenase / glutarate-semialdehyde dehydrogenase: SinmeB_3121, SinmeB_3812, SinmeB_4296, SinmeB_5061, SinmeB_5544, SinmeB_6010.
* Succinate semialdehyde => Succinate. Succinate semialdehyde + NADP+ + H2O <=> Succinate + NADPH + H+ (R00714, EC 1.2.1.16, 1.2.1.79). Catalysed by succinate-semialdehyde dehydrogenase / glutarate-semialdehyde dehydrogenase: SinmeB_3121, SinmeB_3812, SinmeB_4296, SinmeB_5061, SinmeB_5544, SinmeB_6010.
* 3,4-Dihydroxyphenylethyleneglycol <=> 3,4-Dihydroxymandelaldehyde. 3,4-Dihydroxyphenylethyleneglycol + NAD+ <=> 3,4-Dihydroxymandelaldehyde + NADH + H+ (R04880, EC 1.1.1.1). Catalysed by alcohol dehydrogenase: SinmeB_0584; S-(hydroxymethyl)glutathione dehydrogenase / alcohol dehydrogenase: SinmeB_1022, SinmeB_4493; alcohol dehydrogenase, propanol-preferring: SinmeB_5760, SinmeB_6211.

This pathway is Tyrosine metabolism - Sinorhizobium meliloti BL225C.
KEGG pathway smq00350
Class: Metabolism > Amino acid metabolism
